One subsystem of AGORA2 Escherichia coli DEC11D, a genome-scale metabolic model of Escherichia coli DEC11D, version 2.01: 13 reactions and 21 genes.

1. D-Glutamate hydro-lyase (cyclizing)
   D-Glutamate <=> 5-Oxo-D-proline + H2O  (cytosol)
   Genes: BE97_RS09180

2. glutamate racemase, EC 5.1.1.3
   D-Glutamate <=> L-glutamate  (cytosol)
   Genes: 868189.3.4853.peg

3. 4-aminobutyrate transaminase, EC 2.6.1.19
   4-Aminobutanoate + 2-Oxoglutarate <=> L-glutamate + Succinic semialdehyde  (cytosol)
   Genes: BE97_RS16125 or BE97_RS09025

4. L-Alanine Transaminase, EC 2.6.1.2
   2-Oxoglutarate + L-alanine <=> L-glutamate + Pyruvate  (cytosol)
   Genes: 868189.3.2971.peg

5. ATP:L-glutamate 1-phosphotransferase
   ATP + L-glutamate + H+ <=> ADP + L-Glutamyl 1-phosphate  (cytosol)
   Genes: BE97_RS07615 or WP_000111269.1

6. Glutamine Synthetase, EC 6.3.1.2
   ATP + L-glutamate + Ammonium => ADP + L-glutamine + H+ + phosphate  (cytosol)
   Genes: 868189.3.4697_18.peg

7. glutaminase, EC 1.4.1.13, 1.4.7.1, 3.5.1.2, 3.5.1.38, 4.3.3.6, 6.3.4.2, 6.3.5.2, 6.3.5.4, 6.3.5.5
   L-glutamine + H2O => L-glutamate + Ammonium  (cytosol)
   Genes: 868189.3.1991.peg or 868189.3.878.peg

8. Glutamate Decarboxylase, EC 4.1.1.15
   L-glutamate + H+ => 4-Aminobutanoate + CO2  (cytosol)
   Genes: (BE97_RS04485 or BE97_RS15365) or (WP_000978651.1 or WP_001295380.1)

9. glutamate dehydrogenase (NADP), EC 1.4.1.4
   L-glutamate + H2O + NADP+ <=> 2-Oxoglutarate + H+ + NADPH + Ammonium  (cytosol)
   Genes: 868189.3.2252_8.peg

10. L-Glutamate:NADP+ oxidoreductase (transaminating), EC 1.4.1.13
   2 L-glutamate + NADP+ <=> 2-Oxoglutarate + L-glutamine + H+ + NADPH  (cytosol)
   Genes: (BE97_RS09125 or BE97_RS06050) and BE97_RS06055

11. glutamate synthase (NADH2), EC 1.4.1.13
   2-Oxoglutarate + L-glutamine + H+ + NADH => 2 L-glutamate + NAD+  (cytosol)
   Genes: 868189.3.4010_1.peg or 868189.3.4011_2.peg

12. 1-pyrroline-5-carboxylate dehydrogenase, EC 1.5.1.12
   1-Pyrroline-5-carboxylate + 2 H2O + NAD+ => L-glutamate + H+ + NADH  (cytosol)
   Genes: BE97_RS17470

13. 1-pyrroline-5-carboxylate dehydrogenase, EC 1.5.1.12
   L-Glutamate 5-semialdehyde + H2O + NAD+ => L-glutamate + 2 H+ + NADH  (cytosol)
   Genes: BE97_RS17470

Subsystem: Glutamate metabolism